L-tyrosine degradation V (Stickland reaction) in an organism or community that the file does not name
Subsystem of MGYG000313469.gff (ParkinsonLab/ChickenGIT_modeling), a genome-scale metabolic model of an organism or community that the file does not name. It holds 9 reactions and 3 genes.

reaction | equation | compartment | EC | gene rule | PMID
L-Tryptophan:2-oxoglutarate aminotransferase | 2-Oxoglutarate + L-Tryptophan ⇌ L-Glutamate + Indolepyruvate | cytosol | 2.6.1.1, 2.6.1.57, 2.6.1.27 | MGYG000313469_20_2025_868 or MGYG000313469_32_17704_18888 | -
5-Hydroxy-L-tryptophan:2-oxoglutarate aminotransferase | 2-Oxoglutarate + 5-Hydroxy-L-tryptophan ⇌ L-Glutamate + 5-Hydroxyindolepyruvate | cytosol | 2.6.1.1, 2.6.1.57, 2.6.1.27 | MGYG000313469_20_2025_868 or MGYG000313469_32_17704_18888 | -
Indolelactate:NAD+ oxidoreductase | NAD + Indolelactate ⇌ H+ + NADH + Indolepyruvate | cytosol | 1.1.1.110, 1.1.1.222 | MGYG000313469_7_11707_10745 | -
Phenyllactate:NAD+ oxidoreductase | NAD + PLCT ⇌ H+ + NADH + Phenylpyruvate | cytosol | 1.1.1.110, 1.1.1.222 | MGYG000313469_7_11707_10745 | -
Phenyllactate:NADP+ oxidoreductase | NADP + PLCT ⇌ H+ + NADPH + Phenylpyruvate | cytosol | 1.1.1.110, 1.1.1.222 | MGYG000313469_7_11707_10745 | -
4-hydroxyphenyllactate:NAD+ oxidoreductase | NAD + HPL ⇌ H+ + NADH + p-hydroxyphenylpyruvate | cytosol | 1.1.1.110, 1.1.1.222 | MGYG000313469_7_11707_10745 | -
(R)-3-(4-hydroxyphenyl)lactate:NAD+ 2-oxidoreductase | NAD + (R)-3-(4-Hydroxyphenyl)lactate ⇌ H+ + NADH + p-hydroxyphenylpyruvate | cytosol | 1.1.1.110, 1.1.1.222 | MGYG000313469_7_11707_10745 | -
4-Hydroxyphenyllactate:NADP+ oxidoreductase | NADP + HPL ⇌ H+ + NADPH + p-hydroxyphenylpyruvate | cytosol | 1.1.1.110, 1.1.1.222 | MGYG000313469_7_11707_10745 | -
(R)-3-(4-hydroxyphenyl)lactate:NADP+ 2-oxidoreductase | NADP + (R)-3-(4-Hydroxyphenyl)lactate ⇌ H+ + NADPH + p-hydroxyphenylpyruvate | cytosol | 1.1.1.110, 1.1.1.222 | MGYG000313469_7_11707_10745 | -

Genes: MGYG000313469_20_2025_868, MGYG000313469_32_17704_18888, MGYG000313469_7_11707_10745